Model Exported from COBRA Toolbox (emilpaulitz/PCM): valine biosynthesis
Organism: an organism or community that the file does not name
6 reactions and 11 genes.

1. ACETOLACTSYN-RXN:Acetolactate synthase (ACETOLACTSYN_RXN_p2), EC 2.2.1.6
   H+ + 2 Pyruvate => CARBON-DIOXIDE + 2-ACETO-LACTATE  (dark_Plastid)
   Genes: COBRAProtein197 or COBRAProtein196 or COBRAProtein199 or COBRAProtein195 or COBRAProtein198 or COBRAProtein200

2. ACETOLACTREDUCTOISOM-RXN:Ketol-acid reductoisomerase (ACETOLACTREDUCTOISOM_RXN_p2), EC 1.1.1.86
   H+ + NADPH + 2-ACETO-LACTATE => NADP + DIOH_ISOVALERATE  (dark_Plastid)
   Genes: COBRAProtein629 or COBRAProtein630

3. DIHYDROXYISOVALDEHYDRAT-RXN:Dihydroxy-acid dehydratase (DIHYDROXYISOVALDEHYDRAT_RXN_p2), EC 4.2.1.9
   DIOH_ISOVALERATE => H2O + 2-KETO-ISOVALERATE  (dark_Plastid)
   Genes: COBRAProtein518 or COBRAProtein519 or COBRAProtein520

4. ACETOLACTSYN-RXN:Acetolactate synthase (ACETOLACTSYN_RXN_p1), EC 2.2.1.6
   H+ + 2 Pyruvate => CARBON-DIOXIDE + 2-ACETO-LACTATE  (light_Plastid)
   Genes: COBRAProtein197 or COBRAProtein196 or COBRAProtein199 or COBRAProtein195 or COBRAProtein198 or COBRAProtein200

5. ACETOLACTREDUCTOISOM-RXN:Ketol-acid reductoisomerase (ACETOLACTREDUCTOISOM_RXN_p1), EC 1.1.1.86
   H+ + NADPH + 2-ACETO-LACTATE => NADP + DIOH_ISOVALERATE  (light_Plastid)
   Genes: COBRAProtein629 or COBRAProtein630

6. DIHYDROXYISOVALDEHYDRAT-RXN:Dihydroxy-acid dehydratase (DIHYDROXYISOVALDEHYDRAT_RXN_p1), EC 4.2.1.9
   DIOH_ISOVALERATE => H2O + 2-KETO-ISOVALERATE  (light_Plastid)
   Genes: COBRAProtein518 or COBRAProtein519 or COBRAProtein520

Genes: COBRAProtein197, COBRAProtein196, COBRAProtein199, COBRAProtein195, COBRAProtein198, COBRAProtein200, COBRAProtein518, COBRAProtein519, COBRAProtein520, COBRAProtein629, COBRAProtein630